Exchange and demand reactions in Ligilactobacillus ruminis
Subsystem of Lactobacillus ruminis strain GRL1172 (Tjmoutinho/Lactobacillus), a genome-scale metabolic model of Ligilactobacillus ruminis. It holds 81 reactions.

Boundary reactions, extracellular, both ways: Urea; L-methionine R-oxide; Pb; Glycine; H+; L-alanylglycine; ala-L-Thr-L; ala-L-glu-L; Salicin; Cd2+; GLUM; D-Fructose; Glycerol-3-phosphate; H2O; Cu2+; D-Mannitol; Cys-Gly; NH3; Fe2+; Maltose; Glycerol; Gly-Met; Phosphate; L-Methionine; Zn2+; ala-L-asp-L; Sucrose; Dulcose; Gly-Phe; D-Serine; L-Serine; D-Methionine; N-Acetyl-D-glucosamine; Gly-Cys; Ursin; XAN; Gly-Gln; Riboflavin; Sorbitol; D-Alanine; Mg; D-Mannose; L-Lysine; Gly-Tyr; fe3; Na+; Mn2+; L-Methionine S-oxide; Hg2+; Ala-Leu; gly-asp-L; D-Glucose; TRHL; HYXN; gly-pro-L; Gly-Leu; BIOT; O2; gly-glu-L; Ala-Gln; met-L-ala-L; gly-asn-L; K+; Ala-His; Thiamin; CELB; CO2; Sulfate; PAN; Menaquinone 7; L-Valine; Folate; Spermidine; Cl-; Co2+; L-Isoleucine; Ca2+; Lanosterol; ocdca; Heme.

Boundary reactions, cytosol, both ways: Biomass.